agita_genomic (mishakula-group/Dechloromonas_agitata_GSM): L-tryptophan biosynthesis
Organism: an organism or community that the file does not name
7 reactions and 8 genes.

1. chorismate pyruvate-lyase (amino-accepting; anthranilate-forming) (ANS2), EC 4.1.3.27
   NH3-c0 + Chorismate-c0 -> H2O-c0 + H+-c0 + Pyruvate-c0 + Anthranilate-c0  (cytosol)
   Genes: NZ_KI912532_1_1706145_1707605 and NZ_KI912532_1_1708817_1709380

2. N-(5-Phospho-D-ribosyl)anthranilate:pyrophosphate phosphoribosyl-transferase (ANPRT), EC 2.4.2.18
   PRPP-c0 + Anthranilate-c0 -> PPi-c0 + H+-c0 + N-5-phosphoribosyl-anthranilate-c0  (cytosol)
   Genes: NZ_KI912532_1_1709386_1710408

3. 1-(2-Carboxyphenylamino)-1-deoxy-D-ribulose-5-phosphate carboxy-lyase(cyclizing) (IGPS), EC 4.1.1.48
   H+-c0 + 1-(2-carboxyphenylamino)-1-deoxyribulose 5-phosphate-c0 -> H2O-c0 + CO2-c0 + Indoleglycerol phosphate-c0  (cytosol)
   Genes: NZ_KI912532_1_1710414_1711196

4. (1S,2R)-1-C-(indol-3-yl)glycerol 3-phosphate D-glyceraldehyde-3-phosphate-lyase (G3PL), EC 4.2.1.20
   Indoleglycerol phosphate-c0 <-> indol-c0 + Glyceraldehyde3-phosphate-c0  (cytosol)
   Genes: NZ_KI912532_1_95934_95143 and NZ_KI912532_1_97124_95937

5. L-serine hydro-lyase (adding indole; L-tryptophan-forming) (TRPS2), EC 4.2.1.20
   L-Serine-c0 + indol-c0 -> H2O-c0 + L-Tryptophan-c0  (cytosol)
   Genes: NZ_KI912532_1_95934_95143 and NZ_KI912532_1_97130_95928

6. N-(5-Phospho-beta-D-ribosyl)anthranilate ketol-isomerase (PRAI), EC 5.3.1.24
   N-5-phosphoribosyl-anthranilate-c0 <-> 1-(2-carboxyphenylamino)-1-deoxyribulose 5-phosphate-c0  (cytosol)
   Genes: NZ_KI912532_1_97898_97317

7. Chorismate pyruvate-lyase (amino-accepting) (ANS), EC 4.1.3.27
   L-Glutamine-c0 + Chorismate-c0 -> H+-c0 + Pyruvate-c0 + L-Glutamate-c0 + Anthranilate-c0  (cytosol)
   Genes: NZ_KI912532_1_1706145_1707605 and NZ_KI912532_1_1708817_1709380

Genes: NZ_KI912532_1_95934_95143, NZ_KI912532_1_97130_95928, NZ_KI912532_1_1706145_1707605, NZ_KI912532_1_1708817_1709380, NZ_KI912532_1_1709386_1710408, NZ_KI912532_1_97124_95937, NZ_KI912532_1_1710414_1711196, NZ_KI912532_1_97898_97317